Pathway: Biosynthesis of various plant secondary metabolites - Sinorhizobium meliloti AK83
KEGG pathway smk00999
Organism: Sinorhizobium meliloti AK83 (Prokaryotes > Bacteria > Alphaproteobacteria > Sinorhizobium)
The steps and any description are KEGG's general ones. This genome's genes are matched to them by orthology.
Class: Metabolism > Biosynthesis of other secondary metabolites

[Reactions]
* L-Methionine => S-Adenosyl-L-methionine. Orthophosphate + Diphosphate + S-Adenosyl-L-methionine <=> ATP + L-Methionine + H2O (R00177, EC 2.5.1.6). Catalysed by S-adenosylmethionine synthetase: Sinme_0044.
* cis-beta-D-Glucosyl-2-hydroxycinnamate => cis-2-Hydroxycinnamate. cis-beta-D-Glucosyl-2-hydroxycinnamate + H2O <=> cis-2-Hydroxycinnamate + D-Glucose (R04998, EC 3.2.1.21). Catalysed by beta-glucosidase: Sinme_2945.
* 3-Dehydroshikimate => 3,5-Dehydroshikimate. 3-Dehydroshikimate + NADP+ <=> 3,5-Dehydroshikimate + NADPH + H+ (R12885, EC 1.1.1.25). Catalysed by shikimate dehydrogenase: Sinme_3335.
